A KEGG organism pathway
Organism: Chlamydia trachomatis E/SotonE4 (Prokaryotes > Bacteria > Chlamydiota > Chlamydia)
The steps and any description are KEGG's general ones. This genome's genes are matched to them by orthology.

Genes
  SOTONE4_00843: DNA mismatch repair protein MutS [K03555]
  SOTONE4_00607: DNA mismatch repair protein [K03572]
  SOTONE4_00643: DNA-dependent helicase II [K03657; EC 5.6.2.4]
  SOTONE4_00343: exodeoxyribonuclease VII large subunit [K03601; EC 3.1.11.6]
  SOTONE4_00344: exodeoxyribonuclease VII small subunit [K03602; EC 3.1.11.6]
  SOTONE4_00472: ssDNA exonuclease RecJ [K07462; EC 3.1.-.-]
  SOTONE4_00047: single-stranded DNA-binding protein [K03111]
  SOTONE4_00577: DNA polymerase III subunit alpha [K02337; EC 2.7.7.7]
  SOTONE4_00079: DNA polymerase III subunit beta [K02338; EC 2.7.7.7]
  SOTONE4_00349: DNA polymerase III subunits gamma and tau [K02343; EC 2.7.7.7]
  SOTONE4_00191: DNA polymerase III subunit delta' [K02343; EC 2.7.7.7]
  SOTONE4_00050: hypothetical protein [K02340; EC 2.7.7.7]
  SOTONE4_00567: DNA polymerase III subunit epsilon [K02342; EC 2.7.7.7]
  SOTONE4_00269: DNA polymerase III subunit epsilon [K02342; EC 2.7.7.7]
  SOTONE4_00150: NAD-dependent DNA ligase LigA [K01972; EC 6.5.1.2]

Name of this pathway: Mismatch repair - Chlamydia trachomatis E/SotonE4
KEGG pathway ctre03430
Class: Genetic Information Processing > Replication and repair
